One subsystem of 2702.332 (emmamglass/bacterialvaginosis_interactions), a genome-scale metabolic model of Gardnerella vaginalis: 7 reactions and 5 genes.
The model file names no subsystems; reactions are grouped by the subsystem or pathway that their identifiers have in BiGG, VMH, KEGG or MetaCyc, so a group may be only a fragment of its pathway.
Gene identifiers with a prefix, such as gva:HMPREF0424_1159, appear to be sequence matches in KEGG and can belong to other species.

1. Hydroxymethylpyrimidine Kinase (Phosphorylating), EC 2.7.1.49
   Toxopyrimidine + ATP ⇌ ADP + H+ + 4-Amino-5-phosphomethyl-2-methylpyrimidine  (cytosol)
   Genes: gva:HMPREF0424_1159

2. Hydroxymethylpyrimidine Phosphokinase, EC 2.7.4.7
   4-Amino-5-phosphomethyl-2-methylpyrimidine + ATP ⇌ 4-Amino-2-methyl-5-diphosphomethylpyrimidine + ADP  (cytosol)
   Genes: gva:HMPREF0424_1159

3. Hydroxyethylthiazole Kinase, EC 2.7.1.50
   4-Methyl-5--2-hydroxyethyl-thiazole + ATP ⇌ 4-Methyl-5--2-phosphoethyl-thiazole + ADP + H+  (cytosol)
   Genes: gva:HMPREF0424_1158

4. glycine oxidase, EC 1.4.3.19
   Glycine → Iminoglycine + 2 H+  (cytosol)
   Genes: gva:HMPREF0424_1286

5. Thiamine Pyrophosphokinase, EC 2.7.6.2
   Thiamin + ATP ⇌ AMP + TPP + H+  (cytosol)
   Genes: gva:HMPREF0424_0473

6. Thiamin Diphosphate Phosphohydrolase, EC 3.6.1.15
   H2O + TPP ⇌ Phosphate + H+ + Thiamine phosphate  (cytosol)
   Genes: psuu:Psuf_007680

7. Rxnqt-4191.D, EC 3.1.3.-, 3.1.3.100, 3.1.3.2
   Thiamine phosphate + H2O → Phosphate + H+ + Thiamin  (cytosol)
   Genes: psuu:Psuf_007680

Genes: gva:HMPREF0424_0473, gva:HMPREF0424_1159, gva:HMPREF0424_1158, psuu:Psuf_007680, gva:HMPREF0424_1286

Subsystem: Thiamine metabolism